Pathway: Two-component system - Escherichia coli B REL606
KEGG pathway ebr02020
Organism: Escherichia coli B REL606 (Prokaryotes > Bacteria > Enterobacteria > Escherichia)
Derived from the reference map by orthology, which does not show that the pathway is active here.
Class: Environmental Information Processing > Signal transduction

## Interactions and regulation (reference wiring, genes placed by orthology)
- Orthophosphate is linked to phoR (relation type not given).
- phoR activates phoB by phosphorylation.
- phoB induces expression of phoA.
- Nitrate/Nitrite is linked to narX and narQ (relation type not given).
- narX activates narL by phosphorylation.
- narL represses expression of frdA, frdB, frdC and frdD.
- narL induces expression of narG/narZ, narH/narY, narJ/narW, narI/narV, fdnG, fdnH and fdnI.
- narQ activates narP and narL by phosphorylation.
- narP induces expression of fdnG, fdnH and fdnI.
- Magnesium cation is linked to phoQ (relation type not given).
- phoQ activates phoP by phosphorylation.
- Polymyxin B is linked to phoQ (relation type not given).
- Potassium cation is linked to envZ (relation type not given).
- envZ activates ompR by phosphorylation.
- ompR induces expression of ompC and ompF.
- D-Glucose 6-phosphate is linked to uhpC (relation type not given).
- uhpC activates uhpB.
- uhpB activates uhpA by phosphorylation.
- uhpA induces expression of uhpT.
- rstB activates rstA by phosphorylation.
- cpxA activates cpxR by phosphorylation.
- cpxR induces expression of degP and yqjB.
- yqjB activates envZ.
- creC activates creB by phosphorylation.
- D-Glucose is linked to the complex of rcsC + rcsF (relation type not given).
- csrA induces expression of barA.
- barA activates uvrY by phosphorylation.
- Fe3+ is linked to basS (relation type not given).
- basS activates basR by phosphorylation.
- basR induces expression of yfbE.
- Copper is linked to cusS (relation type not given).
- cusS activates cusR by phosphorylation.
- cusR induces expression of cusC, ylcC, cusB and cusA.
- baeS activates baeR by phosphorylation.
- baeR induces expression of yegB and acrD.
- baeR represses expression of yegM, yegN and yegO.
- evgS activates evgA by phosphorylation.
- evgA represses expression of emrK and emrY.
- evgA induces expression of ECB_01458 [safA].
- ECB_01458 [safA] activates phoQ.
- fimZ induces expression of ampC.
- Trimethylamine N-oxide is linked to torS (relation type not given).
- torS activates torR by phosphorylation.
- torR induces expression of torC, torA and torD.
- L-Noradrenaline/L-Adrenaline activates ygiY.
- ygiY activates ygiX by phosphorylation.
- ygiX induces expression of motA, flhD and flhC.
- Potassium cation activates kdpD.
- kdpD activates kdpE by phosphorylation.
- kdpE induces expression of kdpA, kdpB, kdpC and kdpF.
- Ubiquinone/Menaquinone/2-Demethylmenaquinone inhibits arcB.
- arcB activates arcA by phosphorylation.
- glnD activates glnB.
- glnB activates glnL.
- glnL activates glnG by phosphorylation.
- glnG induces expression of glnA.
- Acetoacetate is linked to atoS (relation type not given).
- atoS activates atoC by phosphorylation.
- atoC induces expression of atoD, atoA, atoE and atoB/yqeF.
- Zinc cation/Lead is linked to zraS (relation type not given).
- zraS activates zraR by phosphorylation.
- zraR induces expression of zraP.
- Nitrogen is linked to glnL (relation type not given).
- L-Noradrenaline/L-Adrenaline is linked to ygiY (relation type not given).
- ygiY indirectly activates yfhK.
- yfhK activates the complex of yfhA + rpoN by phosphorylation.
- The complex of cheA + aer group (aer, tsr, tar, trg, tap) + cheW activates cheY and cheB by phosphorylation.
- cheB inhibits aer group by demethylation.
- cheR activates aer group by methylation.
- Citrate is linked to citA (relation type not given).
- citA activates citB by phosphorylation.
- citB represses expression of appY.
- citB induces expression of citC, citD, citE, citF, citX, citG and citT.
- dcuR induces expression of dcuB.
- Pyruvate activates yehU.
- yehU activates yehT by phosphorylation.
- yehT induces expression of yjiY.
- Pyruvate activates ypdA.
- ypdA activates ypdB by phosphorylation.
- ypdB induces expression of yhjX.

## Genes
- phoR (ECB_00348): sensory histidine kinase in two-component regulatory system with PhoB [K07636; EC 2.7.13.3]
- phoB (ECB_00347): DNA-binding response regulator in two-component regulatory system with PhoR (or CreC) [K07657]
- phoA (ECB_00330): bacterial alkaline phosphatase [K01077; EC 3.1.3.1]
- pstS (ECB_03612): phosphate transporter subunit [K02040]
- phoQ (ECB_01127): sensory histidine kinase in two-compoent regulatory system with PhoP [K07637; EC 2.7.13.3]
- phoP (ECB_01128): DNA-binding response regulator in two-component regulatory system with PhoQ [K07660]
- envZ (ECB_03256): osmolarity sensor protein [K07638; EC 2.7.13.3]
- ompR (ECB_03257): osmolarity response regulator [K07659]
- ompC (ECB_02142): outer membrane porin protein C [K09475]
- ompF (ECB_00933): outer membrane porin 1a (Ia;b;F) [K09476]
- cpxA (ECB_03797): two-component sensor protein [K07640; EC 2.7.13.3]
- cpxR (ECB_03798): DNA-binding response regulator in two-component regulatory system with CpxA [K07662]
- yqjB (ECB_02965): hypothetical protein [K25864]
- rstB (ECB_01578): sensory histidine kinase in two-component regulatory system with RstA [K07639; EC 2.7.13.3]
- rstA (ECB_01577): DNA-binding response regulator in two-component regulatory system with RstB [K07661]
- degP (ECB_00160): serine endoprotease (protease Do), membrane-associated [K04771; EC 3.4.21.107]
- creC (ECB_04275): sensory histidine kinase in two-component regulatory system with CreB or PhoB, regulator of the CreBC regulon [K07641; EC 2.7.13.3]
- creB (ECB_04274): DNA-binding response regulator in two-component regulatory system with CreC [K07663]
- baeS (ECB_01983): sensory histidine kinase in two-component regulatory system with BaeR [K07642; EC 2.7.13.3]
- baeR (ECB_01984): DNA-binding response regulator in two-component regulatory system with BaeS [K07664]
- yegM (ECB_01979): multidrug efflux system, subunit A [K07799]
- yegN (ECB_01980): multidrug efflux system, subunit B [K07788]
- yegO (ECB_01981): multidrug efflux system, subunit C [K07789]
- yegB (ECB_01982): multidrug efflux system protein [K18326]
- acrD (ECB_02361): aminoglycoside/multidrug efflux system [K18324]
- basS (ECB_03983): sensory histidine kinase in two-component regulatory system with BasR [K07643; EC 2.7.13.3]
- basR (ECB_03984): DNA-binding response regulator in two-component regulatory system with BasS [K07771]
- yfbE (ECB_02179): uridine 5'-(beta-1-threo-pentapyranosyl-4-ulose diphosphate) aminotransferase, PLP-dependent [K07806; EC 2.6.1.87]
- cusS (ECB_00531): sensory histidine kinase in two-component regulatory system with CusR, senses copper ions [K07644; EC 2.7.13.3]
- cusR (ECB_00532): DNA-binding response regulator in two-component regulatory system with CusS [K07665]
- cusC (ECB_00533): copper/silver efflux system, outer membrane component [K07796]
- ylcC (ECB_00534): periplasmic copper-binding protein [K07810]
- cusB (ECB_00535): copper/silver efflux system, membrane fusion protein [K07798]
- cusA (ECB_00536): copper/silver efflux system, membrane component [K07787]
- ygiY (ECB_02898): sensory histidine kinase in two-component regulatory system with QseB [K07645; EC 2.7.13.3]
- ygiX (ECB_02897): DNA-binding response regulator in two-component regulatory system with QseC [K07666]
- flhD (ECB_01863): transcriptional activator FlhD [K02403]
- flhC (ECB_01862): DNA-binding transcriptional dual regulator with FlhD [K02402]
- motA (ECB_01861): flagellar motor protein MotA [K02556]
- kdpD (ECB_00652): fused sensory histidine kinase in two-component regulatory system with KdpE: signal sensing protein [K07646; EC 2.7.13.3]
- kdpE (ECB_00651): DNA-binding response regulator in two-component regulatory system with KdpD [K07667]
- kdpA (ECB_00655): potassium-transporting ATPase subunit A [K01546]
- kdpB (ECB_00654): potassium-transporting ATPase subunit B [K01547; EC 7.2.2.6]
- kdpC (ECB_00653): potassium-transporting ATPase subunit C [K01548]
- kdpF (ECB_00656): potassium ion accessory transporter subunit [K01545]
- torS (ECB_00996): hybrid sensory histidine kinase in two-component regulatory system with TorR [K07647; EC 2.7.13.3]
- torR (ECB_00998): DNA-binding response regulator in two-component regulatory system with TorS [K07772]
- torC (ECB_00999): trimethylamine N-oxide (TMAO) reductase I, cytochrome c-type subunit [K03532]
- torA (ECB_01000): trimethylamine N-oxide (TMAO) reductase I, catalytic subunit [K07811; EC 1.7.2.3]
- torD (ECB_01001): chaperone protein TorD [K03533]
- arcB (ECB_03075): hybrid sensory histidine kinase in two-component regulatory system with ArcA [K07648; EC 2.7.13.3]
- arcA (ECB_04277): DNA-binding response regulator in two-component regulatory system with ArcB or CpxA [K07773]
- ECB_03719: conserved hypothetical protein [K07793]
- ECB_03720: conserved hypothetical protein [K07794]
- ECB_03721: conserved hypothetical protein [K07795]
- dnaA (ECB_03585): chromosomal replication initiation protein [K02313]
- ddpX (ECB_01446): D-ala-D-ala dipeptidase, Zn-dependent [K08641; EC 3.4.13.22]
- fepA (ECB_00550): iron-enterobactin outer membrane transporter [K19611]
- citA (ECB_00589): sensory histidine kinase in two-component regulatory system with citB [K07700; EC 2.7.13.3]
- citB (ECB_00590): DNA-binding response regulator in two-component regulatory system with citA [K07702]
- citC (ECB_00586): citrate lyase synthetase [K01910; EC 6.2.1.22]
- citD (ECB_00585): citrate lyase, acyl carrier (gamma) subunit [K01646]
- citE (ECB_00584): citrate lyase, citryl-ACP lyase (beta) subunit [K01644; EC 4.1.3.34]
- citF (ECB_00583): citrate lyase, citrate-ACP transferase (alpha) subunit [K01643; EC 2.8.3.10]
- citX (ECB_00582): 2'-(5'-triphosphoribosyl)-3'-dephospho-CoA:apo-citrate lyase [K05964; EC 2.7.7.61]
- citG (ECB_00581): triphosphoribosyl-dephospho-CoA transferase [K05966; EC 2.4.2.52]
- citT (ECB_00580): citrate:succinate antiporter [K09477]
- appY (ECB_00518): DNA-binding transcriptional activator [K07780]
- dcuR (ECB_03995): DNA-binding response regulator in two-component regulatory system with DcuS [K07703]
- dcuB (ECB_03994): C4-dicarboxylate antiporter [K07792]
- sfcA (ECB_01437): malate dehydrogenase, (decarboxylating, NAD-requiring) (malic enzyme) [K00027; EC 1.1.1.38]
- yehU (ECB_02055): predicted sensory kinase in two-component system with YehT [K27882; EC 2.7.13.3]
- yehT (ECB_02054): predicted response regulator in two-component system withYehU [K27883]
- yjiY (ECB_04220): predicted inner membrane protein [K23676]
- ypdA (ECB_02290): predicted sensory kinase in two-component system with YpdB [K27884; EC 2.7.13.3]
- ypdB (ECB_02291): predicted response regulator in two-component system withYpdA [K27885]
- yhjX (ECB_03397): predicted transporter [K08177]
- narX (ECB_01200): sensory histidine kinase in two-component regulatory system with NarL [K07673; EC 2.7.13.3]
- narL (ECB_01199): DNA-binding response regulator in two-component regulatory system with NarX (or NarQ) [K07684]
- narQ (ECB_02360): sensory histidine kinase in two-component regulatory system with NarP (NarL) [K07674; EC 2.7.13.3]
- narP (ECB_02120): DNA-binding response regulator in two-component regulatory system with NarQ or NarX [K07685]
- narG (ECB_01202): nitrate reductase 1, alpha subunit [K00370; EC 1.7.5.1, 1.7.99.-]
- narZ (ECB_01426): nitrate reductase 2 (NRZ), alpha subunit [K00370; EC 1.7.5.1, 1.7.99.-]
- narH (ECB_01203): nitrate reductase 1, beta (Fe-S) subunit [K00371; EC 1.7.5.1, 1.7.99.-]
- narY (ECB_01425): nitrate reductase 2 (NRZ), beta subunit [K00371; EC 1.7.5.1, 1.7.99.-]
- narI (ECB_01205): nitrate reductase 1, gamma (cytochrome b(NR)) subunit [K00374; EC 1.7.5.1, 1.7.99.-]
- narV (ECB_01423): nitrate reductase 2 (NRZ), gamma subunit [K00374; EC 1.7.5.1, 1.7.99.-]
- narJ (ECB_01204): molybdenum-cofactor-assembly chaperone subunit (delta subunit) of nitrate reductase 1 [K00373]
- narW (ECB_01424): nitrate reductase 2 (NRZ), delta subunit (assembly subunit) [K00373]
- fdnG (ECB_01432): formate dehydrogenase-N, alpha subunit, nitrate-inducible [K08348; EC 1.17.5.3]
- fdnH (ECB_01433): formate dehydrogenase-N, Fe-S (beta) subunit, nitrate-inducible [K08349]
- fdnI (ECB_01434): formate dehydrogenase-N, cytochrome B556 (gamma) subunit, nitrate-inducible [K08350]
- frdA (ECB_04026): fumarate reductase [K00244; EC 1.3.5.1]
- frdB (ECB_04025): fumarate reductase (anaerobic), Fe-S subunit [K00245; EC 1.3.5.1]
- frdC (ECB_04024): fumarate reductase subunit C [K00246]
- frdD (ECB_04023): fumarate reductase subunit D [K00247]
- uhpC (ECB_03551): membrane protein regulates uhpT expression [K07783]
- uhpB (ECB_03552): sensory histidine kinase in two-component regulatory sytem with UhpA [K07675; EC 2.7.13.3]
- uhpA (ECB_03553): DNA-binding response regulator in two-component regulatory system wtih UhpB [K07686]
- uhpT (ECB_03550): sugar phosphate antiporter [K07784]
- rcsF (ECB_00195): predicted outer membrane protein, signal [K06080]
- rcsC (ECB_02145): hybrid sensory kinase in two-component regulatory system with RcsB and YojN [K07677; EC 2.7.13.3]
- barA (ECB_02631): hybrid sensory histidine kinase, in two-component regulatory system with UvrY [K07678; EC 2.7.13.3]
- uvrY (ECB_01879): response regulator [K07689]
- csrA (ECB_02546): carbon storage regulator [K03563]
- evgS (ECB_02280): hybrid sensory histidine kinase in two-component regulatory system with EvgA [K07679; EC 2.7.13.3]
- evgA (ECB_02279): DNA-binding response regulator in two-component regulatory system with EvgS [K07690]
- emrK (ECB_02278): EmrKY-TolC multidrug resistance efflux pump, membrane fusion protein component [K07797]
- emrY (ECB_02277): predicted multidrug efflux system [K07786]
- ECB_01458: hypothetical protein [K23236]
- fimZ (ECB_00485): predicted DNA-binding transcriptional regulator [K07688]
- ampC (ECB_04022): beta-lactamase/D-alanine carboxypeptidase [K01467; EC 3.5.2.6]
- ycbR (ECB_00943): predicted periplasmic pilin chaperone [K07346]
- yraI (ECB_03010): predicted periplasmic pilin chaperone [K07346]
- fimC (ECB_04185): chaperone, periplasmic [K07346]
- ECB_00021: putative usher protein [K07347]
- htrE (ECB_00138): predicted outer membrane usher protein [K07347]
- ycbS (ECB_00944): predicted outer membrane usher protein [K07347]
- yraJ (ECB_03011): predicted outer membrane protein [K07347]
- fimD (ECB_04186): outer membrane usher protein, type 1 fimbrial synthesis [K07347]
- glnD (ECB_00165): PII uridylyl-transferase [K00990; EC 2.7.7.59]
- glnB (ECB_02445): regulatory protein P-II for glutamine synthetase [K04751]
- glnL (ECB_03754): sensory histidine kinase in two-component regulatory system with GlnG [K07708; EC 2.7.13.3]
- glnG (ECB_03753): fused DNA-binding response regulator in two-component regulatory system with GlnL: response regulator/sigma54 interaction protein [K07712]
- glnA (ECB_03755): glutamine synthetase [K01915; EC 6.3.1.2]
- zraS (ECB_03880): sensory histidine kinase in two-component regulatory system with ZraR [K07709; EC 2.7.13.3]
- zraR (ECB_03881): fused DNA-binding response regulator in two-component regulatory system with ZraS: response regulator/sigma54 interaction protein [K07713]
- zraP (ECB_03879): Zn-binding periplasmic protein [K07803]
- atoS (ECB_02146): sensory histidine kinase in two-component regulatory system with AtoC [K07710; EC 2.7.13.3]
- atoC (ECB_02147): fused response regulator of ato operon, in two-component system with AtoS: response regulator/sigma54 interaction protein [K07714]
- atoD (ECB_02148): acetyl-CoA:acetoacetyl-CoA transferase, alpha subunit [K01034; EC 2.8.3.8, 2.8.3.9]
- atoA (ECB_02149): acetyl-CoA:acetoacetyl-CoA transferase, beta subunit [K01035; EC 2.8.3.8, 2.8.3.9]
- atoE (ECB_02150): short chain fatty acid transporter [K02106]
- atoB (ECB_02151): acetyl-CoA acetyltransferase [K00626; EC 2.3.1.9]
- yqeF (ECB_02692): acetyl-CoA acetyltransferase [K00626; EC 2.3.1.9]
- dctA (ECB_03376): C4-dicarboxylate transport protein [K11103]
- rpoN (ECB_03067): DNA-directed RNA polymerase subunit N [K03092]
- yfhK (ECB_02448): predicted sensory kinase in two-component system [K07711; EC 2.7.13.3]
- yfhA (ECB_02446): predicted DNA-binding response regulator in two-component system [K07715]
- hyaA (ECB_00975): hydrogenase 1, small subunit [K06282; EC 1.12.99.6]
- hyaB (ECB_00976): hydrogenase 1, large subunit [K06281; EC 1.12.99.6]
- hybC (ECB_02870): hydrogenase 2, large subunit [K06281; EC 1.12.99.6]
- hyaC (ECB_00977): hydrogenase 1, b-type cytochrome subunit [K03620]
- cheR (ECB_01855): chemotaxis regulator, protein-glutamate methyltransferase [K00575; EC 2.1.1.80]
- tsr (ECB_04232): methyl-accepting chemotaxis protein I, serine sensor receptor [K05874]
- tar (ECB_01857): methyl-accepting chemotaxis protein II [K05875]
- trg (ECB_01378): methyl-accepting chemotaxis protein III, ribose and galactose sensor receptor [K05876]
- tap (ECB_01856): methyl-accepting protein IV [K05877]
- aer (ECB_02941): fused signal transducer for aerotaxis sensory component/methyl accepting chemotaxis component [K03776]
- cheW (ECB_01858): purine-binding chemotaxis protein [K03408]
- cheA (ECB_01859): fused chemotactic sensory histidine kinase in two-component regulatory system with CheB and CheY: sensory histidine kinase/signal sensing protein [K03407; EC 2.7.13.3]
- cheY (ECB_01853): chemotaxis regulator transmitting signal to flagellar motor component [K03413]
- cheB (ECB_01854): chemotaxis-specific methylesterase [K03412; EC 3.1.1.61, 3.5.1.44]
- yiaO (ECB_03431): predicted transporter [K11688]
- yiaM (ECB_03429): predicted transporter [K11689]
- yiaN (ECB_03430): predicted transporter [K11690]
- gltK (ECB_00621): glutamate and aspartate transporter subunit [K10002]
- gltJ (ECB_00622): glutamate and aspartate transporter subunit [K10003]
- gltI (ECB_00623): glutamate and aspartate transporter subunit [K10001]
- crp (ECB_03208): DNA-binding transcriptional dual regulator [K10914]
- ybaS (ECB_00436): predicted glutaminase [K01425; EC 3.5.1.2]
- yneH (ECB_01481): predicted glutaminase [K01425; EC 3.5.1.2]
- cydA (ECB_00692): cytochrome d terminal oxidase, subunit I [K00425; EC 7.1.1.7]
- appC (ECB_00981): cytochrome bd-II oxidase, subunit I [K00425; EC 7.1.1.7]
- cydB (ECB_00693): cytochrome d terminal oxidase, subunit II [K00426; EC 7.1.1.7]
- appB (ECB_00982): cytochrome bd-II oxidase, subunit II [K00426; EC 7.1.1.7]
- ybgT (ECB_00694): hypothetical protein [K00424; EC 7.1.1.7]
- tolC (ECB_02907): outer membrane channel precursor protein [K12340]
- yccZ (ECB_00986): predicted exopolysaccharide export protein [K01991]
- wza (ECB_01968): lipoprotein required for capsular polysaccharide translocation through the outer membrane [K01991]
- yccY (ECB_00985): phosphotyrosine-protein phosphatase [K25307; EC 3.1.3.48]
- wzb (ECB_01967): protein-tyrosine phosphatase [K25307; EC 3.1.3.48]
- yccC (ECB_00984): cryptic autophosphorylating protein tyrosine kinase Etk [K16692; EC 2.7.10.3]
- wzc (ECB_01966): protein-tyrosine kinase [K16692; EC 2.7.10.3]
- wecB (ECB_03664): UDP-N-acetyl glucosamine-2-epimerase [K01791; EC 5.1.3.14]
- wecC (ECB_03665): UDP-N-acetyl-D-mannosaminuronic acid dehydrogenase [K02472; EC 1.1.1.336]
- ybhC (ECB_00725): predicted pectinesterase [K01051; EC 3.1.1.11]
- fecI (ECB_04159): RNA polymerase, sigma 19 factor [K23514]
- fecR (ECB_04158): transmembrane signal transducer for ferric citrate transport [K07165]
- flgM (ECB_01067): anti-sigma factor for FliA (sigma 28) [K02398]
